SRR9275142.asm1 (Gibbons-Lab/2021_microbiome_course_data): Nitrogen metabolism
Organism: an organism or community that the file does not name
6 reactions and 3 genes.
The model file names no subsystems; reactions are grouped by the subsystem or pathway that their identifiers have in BiGG, VMH, KEGG or MetaCyc, so a group may be only a fragment of its pathway.

reaction | equation | compartment | EC | gene rule | PMID
ALLTN: Allantoinase | Allantoin + H2O => Allantoate + H+ | cytosol | 3.5.2.5 | - | -
H2CO3D: Carboxylic acid dissociation | CO2 + H2O <=> Carbonic acid | cytosol | - | k141_18_11 | -
NTRIR3pp: Nitrite Reductase (Ubiquinole-8, periplasm) | 2 H+ [periplasm] + Nitrite [periplasm] + 3 Ubiquinol-8 [cytosol] => 2 H2O [periplasm] + Ammonium [periplasm] + 3 Ubiquinone-8 [cytosol] | several | - | - | -
UGLYCH: Ureidoglycolate hydrolase | H2O + 2 H+ + (-)-Ureidoglycolate => CO2 + Glyoxylate + 2 Ammonium | cytosol | 3.5.1.116, 3.5.3.19 | - | -
GDH1: Glutamate dehydrogenase (NAD) | L-Glutamate + H2O + Nicotinamide adenine dinucleotide <=> 2-Oxoglutarate + 2 H+ + Nicotinamide adenine dinucleotide - reduced + Ammonia | cytosol | 1.4.1.2, 1.4.1.3, 1.4.1.4 | k141_49_15 | -
GLMS_syn: L-glutamate ferredoxin oxidoreductase | 2-Oxoglutarate + 2 Reduced ferredoxin + L-Glutamine + 2 H+ => 2 Oxidized ferredoxin + 2 L-Glutamate | cytosol | 1.4.7.1 | k141_38_9 | -

Genes: k141_49_15, k141_38_9, k141_18_11